228574.0 (lanl/friendlyNets): superpathway of chorismate metabolism
Organism: Paenibacillus lactis
4 reactions and 2 genes.
The model file names no subsystems; reactions are grouped by the subsystem or pathway that their identifiers have in BiGG, VMH, KEGG or MetaCyc, so a group may be only a fragment of its pathway.

1. GTP 7,8-8,9-dihydrolase, EC 3.5.4.16
   H2O + GTP => Formate + H+ + 7,8-Dihydroneopterin 3'-triphosphate  (cytosol)
   Genes: folE

2. 1,4-dihydroxy-2-naphthoate octaprenyltransferase, EC 2.5.1.74
   1-4-Dihydroxy-2-naphthoate + Farnesylfarnesylgeraniol => CO2 + PPi + 2-Demethylmenaquinol 8  (cytosol)

3. S-adenosylmethione:2-demthylmenaquinole methyltransferase (menaquinone 8), EC 2.1.1.163
   S-Adenosyl-L-methionine + 2-Demethylmenaquinol 8 <=> S-Adenosyl-homocysteine + H+ + Menaquinol 8  (cytosol)
   Genes: SJW72_RS17870

4. 5-demethylubiquinone-8 methyltransferase, EC 2.1.1.64
   S-Adenosyl-L-methionine + 2-Octaprenyl-3-methyl-5-hydroxy-6-methoxy-1,4-benzoquinone => S-Adenosyl-homocysteine + H+ + Ubiquinol-8  (cytosol)